# Cardiolipin Biosynthesis CL(12:0/19:0/21:0/21:0) (SMP0191386)

Organism: Homo sapiens
Category: Metabolite Pathway / Metabolic

## Description
Cardiolipin (CL) is an important component of the inner mitochondrial membrane where it constitutes about 20% of the total lipid composition. It is essential for the optimal function of numerous enzymes that are involved in mitochondrial energy metabolism (Wikipedia). Cardiolipin biosynthesis occurs mainly in the mitochondria, but there also exists an alternative synthesis route for CDP-diacylglycerol that takes place in the endoplasmic reticulum. This second route may supplement this pathway. All membrane-localized enzymes are coloured dark green in the image. First, dihydroxyacetone phosphate (or glycerone phosphate) from glycolysis is used by the cytosolic enzyme glycerol-3-phosphate dehydrogenase [NAD(+)] to synthesize sn-glycerol 3-phosphate. Second, the mitochondrial outer membrane enzyme glycerol-3-phosphate acyltransferase esterifies an acyl-group to the sn-1 position of sn-glycerol 3-phosphate to form 1-acyl-sn-glycerol 3-phosphate (lysophosphatidic acid or LPA). Third, the enzyme 1-acyl-sn-glycerol-3-phosphate acyltransferase converts LPA into phosphatidic acid (PA or 1,2-diacyl-sn-glycerol 3-phosphate) by esterifying an acyl-group to the sn-2 position of the glycerol backbone. PA is then transferred to the inner mitochondrial membrane to continue cardiolipin synthesis. Fourth, magnesium-dependent phosphatidate cytidylyltransferase catalyzes the conversion of PA into CDP-diacylglycerol. Fifth, CDP-diacylglycerol--glycerol-3-phosphate 3-phosphatidyltransferase synthesizes phosphatidylglycerophosphate (PGP). Sixth, phosphatidylglycerophosphatase and protein-tyrosine phosphatase dephosphorylates PGP to form phosphatidylglycerol (PG). Last, cardiolipin synthase catalyzes the synthesis of cardiolipin by transferring a phosphatidyl group from a second CDP-diacylglycerol to PG. It requires a divalent metal cation cofactor.

## References
PMID 16678169, PMID 21173190, PMID 22409430, PMID 18238778, PMID 24549054, PMID 7772607, PMID 14702039, PMID 17974005